Pathway: Penicillin and cephalosporin biosynthesis - Bacillus sp. Pc3
KEGG pathway bacp00311
Organism: Bacillus sp. Pc3 (Prokaryotes > Bacteria > Bacilli > Bacillus)
Derived from the reference map by orthology, which does not show that the pathway is active here.
Only part of this genome's gene assignments is listed here.
Class: Metabolism > Biosynthesis of other secondary metabolites

[Reactions]
* Cephalosporin C => Deacetylcephalosporin C. Cephalosporin C + H2O <=> Deacetylcephalosporin C + Acetate (R03062, EC 3.1.1.41). Catalysed by cephalosporin-C deacetylase: SB24_08095.
* Penicillin => 6-Aminopenicillanate. Penicillin + H2O <=> Carboxylate + 6-Aminopenicillanate (R02170, EC 3.5.1.11). Catalysed by penicillin V amidase: SB24_10770.
* Penicillin => Penicilloic acid. Penicillin + H2O <=> Penicilloic acid (R06363, EC 3.5.2.6). Catalysed by beta-lactamase class A: SB24_03775.
